AGORA2 Helicobacter pylori NQ1707: Sulfur metabolism
Organism: Helicobacter pylori NQ1707
5 reactions and 8 genes.
Reactions are grouped by the subsystem they have in other AGORA2 strains.

reaction | equation | compartment | EC | gene rule | PMID
S-Alkyl-L-cysteine S-oxide alkyl-sulfenate-lyase | S-Alkyl-L-cysteine S-oxide <-> 2-aminoacrylic acid + Alkyl sulfenate | cytoplasm | - | WP_001242885.1 | -
thiol-containing-reductant:hydroperoxide oxidoreductase | 2 Aryl thiol + Hydroperoxide <-> H2O + alcohol + Oxidized thiol-containing reductant (R-S-S-R) | cytoplasm | - | WP_000412952.1 | -
2-mercaptoethanesulfonate,acetoacetate:NADP+ oxidoreductase | Acetoacetate + Coenzyme M + NADP+ <-> CO2 + NADPH + 2-(2-Oxopropylthio)ethanesulfonate | cytoplasm | - | WP_000564407.1 | -
Thioredoxin reductase (EC 1.8.1.9) | H+ + NADPH + Oxidized thioredoxin <-> NADP+ + Reduced thioredoxin | cytoplasm | 1.8.1.9 | HPNQ1707_RS02230 | -
Thiosulfate thiol sulfurtransferase | 2 Reduced glutathione + thiosulfate(2-) <-> Oxidized glutathione + Hydrogen sulfide + Sulfite | cytoplasm | - | HPNQ1707_RS00475 or HPNQ1707_RS06295 or WP_001147591.1 or HPNQ1707_RS06290 | -

Genes: WP_001242885.1, WP_000412952.1, WP_000564407.1, HPNQ1707_RS02230, HPNQ1707_RS00475, HPNQ1707_RS06295, WP_001147591.1, HPNQ1707_RS06290